One subsystem of Gut microbiome atlas model msp_0763, a genome-scale metabolic model of Oscillibacter sp. ER4 / Firmicutes bacterium CAG:129 59 24 (metagenomic species pangenome msp_0763): 18 reactions.
The model file names no subsystems; reactions are grouped by the subsystem or pathway that their identifiers have in BiGG, VMH, KEGG or MetaCyc, so a group may be only a fragment of its pathway.

- S-(2,2-Dichloro-1-hydroxy)ethyl glutathione → GSH + 2,2-Dichloroacetaldehyde in the cytosol. 2,2-Dichloroacetaldehyde:glutathione R-transferase (EC 2.5.1.18), no gene assigned.
- GSH + (1R,2S)-Naphthalene epoxide → (1R)-Hydroxy-(2R)-glutathionyl-1,2-dihydronaphthalene in the cytosol. RX:glutathione R-transferase (EC 2.5.1.18), no gene assigned.
- GSH + (1S,2R)-Naphthalene epoxide → (1R)-Glutathionyl-(2R)-hydroxy-1,2-dihydronaphthalene in the cytosol. RX:glutathione R-transferase (EC 2.5.1.18), no gene assigned.
- GSH + (1S,2R)-Naphthalene epoxide → (1S)-Hydroxy-(2S)-glutathionyl-1,2-dihydronaphthalene in the cytosol. RX:glutathione R-transferase (EC 2.5.1.18), no gene assigned.
- GSH + 1-Nitronaphthalene-7,8-oxide → 1-Nitro-7-hydroxy-8-glutathionyl-7,8-dihydronaphthalene in the cytosol. 1-Nitronaphthalene-7,8-oxide:glutathione R-transferase (EC 2.5.1.18), no gene assigned.
- GSH + 1-Nitronaphthalene-7,8-oxide → 1-Nitro-7-glutathionyl-8-hydroxy-7,8-dihydronaphthalene in the cytosol. 1-Nitronaphthalene-7,8-oxide:glutathione R-transferase (EC 2.5.1.18), no gene assigned.
- GSH + 1-Nitronaphthalene-5,6-oxide → 1-Nitro-5-hydroxy-6-glutathionyl-5,6-dihydronaphthalene in the cytosol. 1-Nitronaphthalene-5,6-oxide:glutathione R-transferase (EC 2.5.1.18), no gene assigned.
- GSH + 1-Nitronaphthalene-5,6-oxide → 1-Nitro-5-glutathionyl-6-hydroxy-5,6-dihydronaphthalene in the cytosol. 1-Nitronaphthalene-5,6-oxide:glutathione R-transferase (EC 2.5.1.18), no gene assigned.
- GSH + Bromobenzene-3,4-oxide ⇌ 3,4-Dihydro-3-hydroxy-4-S-glutathionyl bromobenzene in the cytosol. Bromobenzene-3,4-oxide:glutathione R-transferase (EC 2.5.1.18), no gene assigned.
- GSH + Bromobenzene-2,3-oxide ⇌ 2,3-Dihydro-2-S-glutathionyl-3-hydroxy bromobenzene in the cytosol. Bromobenzene-2,3-oxide:glutathione R-transferase (EC 2.5.1.18), no gene assigned.
- GSH + Benzo[a]pyrene-4,5-oxide → 4,5-Dihydro-4-hydroxy-5-S-glutathionyl-benzo[a]pyrene in the cytosol. Benzo[a]pyrene-4,5-oxide:glutathione R-transferase (EC 2.5.1.18), no gene assigned.
- GSH + Benzo[a]pyrene-7,8-diol ⇌ H2O + 7,8-Dihydro-7-hydroxy-8-S-glutathionyl-benzo[a]pyrene in the cytosol. Benzo[a]pyrene-7,8-diol:glutathione R-transferase (EC 2.5.1.18), no gene assigned.
- GSH + 2,2-Dichlorooxirane ⇌ H+ + Cl- + 2-(S-Glutathionyl)acetyl chloride in the cytosol. 1,1-Dichloroethylene epoxide:glutathione R-transferase (EC 2.5.1.18), no gene assigned.
- GSH + Chloroacetyl chloride ⇌ H+ + Cl- + S-(2-Chloroacetyl)glutathione in the cytosol. Chloroacetyl chloride:glutathione R-transferase (EC 2.5.1.18), no gene assigned.
- GSH + TCE ⇌ H+ + Cl- + DCVG in the cytosol. Trichloroethene:glutathione R-transferase (EC 2.5.1.18), no gene assigned.
- GSH + 2-(S-Glutathionyl)acetyl chloride ⇌ H+ + Cl- + 2-(S-Glutathionyl)acetyl glutathione in the cytosol. 2-(S-Glutathionyl)acetyl chloride:glutathione R-transferase (EC 2.5.1.18), no gene assigned.
- GSH + 1,2-Dibromoethane ⇌ H+ + 2 HBr + Glutathione episulfonium ion in the cytosol. 1,2-Dibromoethane:glutathione R-transferase (EC 2.5.1.18), no gene assigned.
- GSH + 2-Bromoacetaldehyde ⇌ H+ + HBr + S-(Formylmethyl)glutathione in the cytosol. 2-Bromoacetaldehyde:glutathione R-transferase (EC 2.5.1.18), no gene assigned.

Subsystem: Metabolism of xenobiotics by cytochrome P450